A KEGG organism pathway
Organism: Candidatus Moranella endobia PCVAL (Prokaryotes > Bacteria > Enterobacteria > Moranella)
Derived from the reference map by orthology, which does not show that the pathway is active here.
Only part of this genome's gene assignments is listed here.

Reactions:
- D-Fructose 6-phosphate => D-Fructose 1,6-bisphosphate. ATP + D-Fructose 6-phosphate <=> ADP + D-Fructose 1,6-bisphosphate (R00756, EC 2.7.1.11). Catalysed by 6-phosphofructokinase 1: pfkA (MPC_113).
- D-Fructose 1,6-bisphosphate <=> D-Glyceraldehyde 3-phosphate. D-Fructose 1,6-bisphosphate <=> Glycerone phosphate + D-Glyceraldehyde 3-phosphate (R01068, EC 4.1.2.13). Catalysed by fructose-bisphosphate aldolase, class II: fba (MPC_058).
- D-Glyceraldehyde 3-phosphate <=> Glycerone phosphate (R01015, EC 5.3.1.1). Catalysed by triosephosphate isomerase (TIM): tpiA (MPC_112).
- D-Fructose 1-phosphate <=> Glycerone phosphate + D-Glyceraldehyde (R02568, EC 4.1.2.13). Catalysed by fructose-bisphosphate aldolase, class II: fba.
- D-Mannose => D-Mannose 6-phosphate. Protein N(pi)-phospho-L-histidine + D-Mannose <=> Protein histidine + D-Mannose 6-phosphate (R02630, EC 2.7.1.191). Catalysed by mannose PTS system EIIAB component: manX (MPC_470); mannose PTS system EIIC component: manY (MPC_469); mannose PTS system EIID component: manZ (MPC_468).

Name of this pathway: Fructose and mannose metabolism - Candidatus Moranella endobia PCVAL
KEGG pathway meo00051
Class: Metabolism > Carbohydrate metabolism
